Results_151006_Aerobic_0.25_iMM904_NADcorrected_1127_FTHFLm_Rintala_Aerobic_g_m_n_c (tlawrence3/Tasmanian-Devil): Valine, leucine, and isoleucine metabolism
Organism: Saccharomyces cerevisiae S288C
10 reactions and 6 genes.
The model file names no subsystems; reactions are grouped by the subsystem or pathway that their identifiers have in BiGG, VMH, KEGG or MetaCyc, so a group may be only a fragment of its pathway.

- 2_Oxobutanoate + Pyruvate -> S 2 Aceto 2 hydroxybutanoate + CO2 in the mitochondrion. 2 aceto 2 hydroxybutanoate synthase  mitochondrial (EC 2.2.1.6), encoded by ILV6 [YCL009C] and ILV2 [YMR108W].
- S 2 Aceto 2 hydroxybutanoate -> R 2 3 Dihydroxy 3 methylpentanoate in the mitochondrion. Ketol acid reductoisomerase  2 Aceto 2 hydroxybutanoate   mitochondrial (EC 1.1.1.86), encoded by ILV5 [YLR355C].
- R 2 3 Dihydroxy 3 methylpentanoate -> S 3 Methyl 2 oxopentanoate in the mitochondrion. Dihydroxy acid dehydratase  2 3 dihydroxy 3 methylpentanoate   mitochondrial (EC 4.2.1.9), encoded by ILV3 [YJR016C].
- 2_Oxoglutarate + L_Isoleucine <-> S 3 Methyl 2 oxopentanoate + L_Glutamate in the mitochondrion. Isoleucine transaminase  mitochondrial (EC 2.6.1.42), encoded by BAT1 [YHR208W].
- 2 Pyruvate -> S 2 Acetolactate + CO2 in the mitochondrion. Acetolactate synthase  mitochondrial (EC 2.2.1.6), encoded by ILV6 [YCL009C] and ILV2 [YMR108W].
- S 2 Acetolactate -> R 2 3 Dihydroxy 3 methylbutanoate in the mitochondrion. Acetohydroxy acid isomeroreductase  mitochondrial (EC 1.1.1.383, 1.1.1.86), encoded by ILV5 [YLR355C].
- R 2 3 Dihydroxy 3 methylbutanoate -> 3 Methyl 2 oxobutanoate in the mitochondrion. Dihydroxy acid dehydratase  2 3 dihydroxy 3 methylbutanoate   mitochondrial (EC 4.2.1.9), encoded by ILV3 [YJR016C].
- 2_Oxoglutarate + L_Isoleucine <-> S 3 Methyl 2 oxopentanoate + L_Glutamate in the cytosol. Isoleucine transaminase (EC 2.6.1.42), encoded by BAT2 [YJR148W].
- 2_Oxoglutarate + L_Valine <-> 3 Methyl 2 oxobutanoate + L_Glutamate in the cytosol. Valine transaminase (EC 2.6.1.42, 2.6.1.6), encoded by BAT2 [YJR148W].
- 2_Oxoglutarate + L_Valine -> 3 Methyl 2 oxobutanoate + L_Glutamate in the mitochondrion. Valine transaminase  mitochondiral (EC 2.6.1.42, 2.6.1.6), encoded by BAT1 [YHR208W].